Pathway: DNA replication - Acinetobacter sp. Z1
KEGG pathway acik03030
Organism: Acinetobacter sp. Z1 (Prokaryotes > Bacteria > other Gammaproteobacteria > Acinetobacter)
The steps and any description are KEGG's general ones. This genome's genes are matched to them by orthology.
Only part of this genome's gene assignments is listed here.
Class: Genetic Information Processing > Replication and repair

A complex network of interacting proteins and enzymes is required for DNA replication. Generally, DNA replication follows a multistep enzymatic pathway. At the DNA replication fork, a DNA helicase (DnaB or MCM complex) precedes the DNA synthetic machinery and unwinds the duplex parental DNA in cooperation with the SSB or RPA. On the leading strand, replication occurs continuously in a 5 to 3 direction, whereas on the lagging strand, DNA replication occurs discontinuously by synthesis and joining of short Okazaki fragments. In prokaryotes, the leading strand replication apparatus consists of a DNA polymerase (pol III core), a sliding clamp (beta), and a clamp loader (gamma delta complex). The DNA primase (DnaG) is needed to form RNA primers. Normally, during replication of the lagging-strand DNA template, an RNA primer is removed either by an RNase H or by the 5 to 3 exonuclease activity of DNA pol I, and the DNA ligase joins the Okazaki fragments. In eukaryotes, three DNA polymerases (alpha, delta, and epsilon) have been identified. DNA primase forms a permanent complex with DNA polymerase alpha. PCNA and RFC function as a clamp and a clamp loader. FEN 1 and RNase H1 remove the RNA from the Okazaki fragments and DNA ligase I joins the DNA.

## Genes
  ligA (NGC85_12880): DNA ligase (NAD+) [K01972; EC 6.5.1.2]
  dnaB (NGC85_06360): replicative DNA helicase [K02314; EC 5.6.2.3]
  polA (NGC85_13600): DNA polymerase I [K02335; EC 2.7.7.7]
  dnaE (NGC85_09905): DNA polymerase III subunit alpha [K02337; EC 2.7.7.7]
  dnaN (NGC85_00010): DNA polymerase III subunit beta [K02338; EC 2.7.7.7]
  dnaX (NGC85_07340): DNA polymerase III subunit gamma/tau [K02343; EC 2.7.7.7]
  ssb (NGC85_00940): single-strand DNA-binding protein [K03111]
  rnhB (NGC85_06275): ribonuclease HII [K03470; EC 3.1.26.4]
